Glutathione metabolism - Chryseobacterium sp. 3008163
KEGG pathway chrs00480
Organism: Chryseobacterium sp. 3008163 (Prokaryotes > Bacteria > Bacteroidota > Chryseobacterium)
Projected from a reference pathway through KEGG orthologs, so not all of it need apply to this organism.
Only part of this genome's gene assignments is listed here.
Class: Metabolism > Metabolism of other amino acids

Reactions:
* L-Glutamate => gamma-L-Glutamyl-L-cysteine. ATP + L-Glutamate + L-Cysteine <=> ADP + Orthophosphate + gamma-L-Glutamyl-L-cysteine (R00894, EC 6.3.2.2). Catalysed by glutamate---cysteine ligase / carboxylate-amine ligase: EAG08_19455.
* Glutathione => Glutathione disulfide. Hydrogen peroxide + 2 Glutathione <=> Glutathione disulfide + 2 H2O (R00274, EC 1.11.1.9). Catalysed by glutathione peroxidase: EAG08_19990.
* Glutathione => Cys-Gly + L-Glutamate. Glutathione + H2O <=> Cys-Gly + L-Glutamate (R00494, EC 3.4.19.13). Catalysed by gamma-glutamyltranspeptidase / glutathione hydrolase: ggt (EAG08_02870).
* Cys-Gly => Glycine + L-Cysteine. Cys-Gly + H2O <=> L-Cysteine + Glycine (R00899, EC 3.4.11.1, 3.4.11.2). Catalysed by leucyl aminopeptidase: EAG08_19475; aminopeptidase N: EAG08_05400.
* Glutathione + L-Amino acid => (5-L-Glutamyl)-L-amino acid + Cys-Gly. Glutathione + L-Amino acid <=> Cys-Gly + (5-L-Glutamyl)-L-amino acid (R01262, EC 2.3.2.2). Catalysed by gamma-glutamyltranspeptidase / glutathione hydrolase: ggt.
* R-S-Glutathione => R-S-Cysteinylglycine + L-Glutamate. R-S-Glutathione + H2O <=> R-S-Cysteinylglycine + L-Glutamate (R03916, EC 2.3.2.2). Catalysed by gamma-glutamyltranspeptidase / glutathione hydrolase: ggt.
* R-S-Cysteinylglycine => S-Substituted L-cysteine + Glycine. R-S-Cysteinylglycine + H2O <=> S-Substituted L-cysteine + Glycine (R04951, EC 3.4.11.1, 3.4.11.2). Catalysed by leucyl aminopeptidase: EAG08_19475; aminopeptidase N: EAG08_05400.
* NADP+ => NADPH. Isocitrate + NADP+ <=> 2-Oxoglutarate + CO2 + NADPH + H+ (R00267, EC 1.1.1.42). Catalysed by isocitrate dehydrogenase: EAG08_18390.
* NADP+ => NADPH. 6-Phospho-D-gluconate + NADP+ <=> D-Ribulose 5-phosphate + CO2 + NADPH + H+ (R01528, EC 1.1.1.44). Catalysed by 6-phosphogluconate dehydrogenase: gndA (EAG08_18815).
* NADP+ => NADPH. beta-D-Glucose 6-phosphate + NADP+ <=> D-Glucono-1,5-lactone 6-phosphate + NADPH + H+ (R02736, EC 1.1.1.363, 1.1.1.49). Catalysed by glucose-6-phosphate 1-dehydrogenase: EAG08_18820.
